B22L (wtscott31/megasphaera-mjr8396c-gem): L-alanine degradation I
Organism: an organism or community that the file does not name
6 reactions and 2 genes.

1. alanine racemase (rxn00283_c0), EC 5.1.1.10, 5.1.1.1
   L-Alanine <=> D-Alanine  (cytosol)
   Genes: NZ_CP007443_1_513 or NZ_CP007443_1_684
   KEGG R00401; MetaNetX MNXR95693

2. glutamine racemase (rxn00417_c0), EC 5.1.1.10, 5.1.1.1
   L-Glutamine <=> D-Glutamine  (cytosol)
   Genes: NZ_CP007443_1_513 or NZ_CP007443_1_684
   KEGG R00579; MetaNetX MNXR106589

3. serine racemase (rxn00425_c0), EC 5.1.1.10, 5.1.1.1
   L-Serine <=> D-Serine  (cytosol)
   Genes: NZ_CP007443_1_513 or NZ_CP007443_1_684
   KEGG R00589; MetaNetX MNXR104348

4. ornithine racemase (rxn00472_c0), EC 5.1.1.10, 5.1.1.1
   Ornithine <=> D-Ornithine  (cytosol)
   Genes: NZ_CP007443_1_513 or NZ_CP007443_1_684
   KEGG R00672; MetaNetX MNXR106636

5. 2-Amino-3-mercaptopropionic acid racemase (rxn00652_c0), EC 5.1.1.10, 5.1.1.1
   L-Cysteine <=> D-Cysteine  (cytosol)
   Genes: NZ_CP007443_1_513 or NZ_CP007443_1_684
   KEGG R00903; MetaNetX MNXR106740

6. amino-acid racemase (rxn05955_c0), EC 5.1.1.10, 5.1.1.1
   L-Amino acid <=> D-Amino acid  (cytosol)
   Genes: NZ_CP007443_1_513 or NZ_CP007443_1_684
   KEGG R01265; MetaNetX MNXR106895